Pentose phosphate pathway in Acinetobacter baumannii AC12
Subsystem of AGORA2 Acinetobacter baumannii AC12, a genome-scale metabolic model of Acinetobacter baumannii AC12, version 2.01. It holds 16 reactions and 14 genes.

reaction | equation | compartment | EC | gene rule | PMID
DRBK: Deoxyribokinase | ATP + 2-deoxy-D-ribose -> 2-deoxy-D-ribose 5-phosphate(2-) + ADP + H+ | cytosol | 2.7.1.15 | Acinetobacter_baumannii_AC12__.RAST.CDS.943 | -
FBA3: Sedoheptulose 1,7-bisphosphate D-glyceraldehyde-3-phosphate-lyase | Sedoheptulose 1,7-bisphosphate <-> Dihydroxyacetone phosphate + D-Erythrose 4-phosphate | cytosol | 4.1.2.13 | Acinetobacter_baumannii_AC12__.RAST.CDS.144 | -
TALA: Transaldolase | Glyceraldehyde 3-phosphate + Sedoheptulose 7-phosphate <-> D-Erythrose 4-phosphate + D-Fructose 6-phosphate | cytosol | 2.2.1.2 | 1198108.3.2162_41.peg | -
TKT2: Transketolase | D-Erythrose 4-phosphate + D-xylulose 5-phosphate(2-) <-> D-Fructose 6-phosphate + Glyceraldehyde 3-phosphate | cytosol | 2.2.1.1 | 1198108.3.2855_42.peg or 1198108.3.650_44.peg or 1198108.3.651_43.peg | -
EDA_R: 2-dehydro-3-deoxy-D-gluconate-6-phosphate | 2-Dehydro-3-deoxy-D-gluconate 6-phosphate <-> Glyceraldehyde 3-phosphate + Pyruvate | cytosol | 4.1.2.14 | 1198108.3.160_1.peg | -
TKT1: Transketolase | alpha-D-Ribose 5-phosphate + D-xylulose 5-phosphate(2-) <-> Glyceraldehyde 3-phosphate + Sedoheptulose 7-phosphate | cytosol | 2.2.1.1 | 1198108.3.2855_42.peg or 1198108.3.650_44.peg or 1198108.3.651_43.peg | -
GLCDepp: Glucose dehydrogenase (ubiquinone-8 as acceptor), periplasmatic | D-glucose [periplasm] + H2O [periplasm] + Ubiquinone-8 [cytosol] -> D-gluconate [periplasm] + H+ [periplasm] + Ubiquinol-8 [cytosol] | several | - | - | -
GNK: gluconokinase | ATP + D-gluconate -> 6-Phospho-D-gluconate + ADP + H+ | cytosol | 2.7.1.12 | Acinetobacter_baumannii_AC12__.RAST.CDS.2261 | -
EDD: 6-phosphogluconate dehydratase | 6-Phospho-D-gluconate -> 2-Dehydro-3-deoxy-D-gluconate 6-phosphate + H2O | cytosol | 4.2.1.12 | 1198108.3.161_2.peg | -
GNOXmq: beta-D-Glucose:quinone 1-oxoreductase (menaquinone) | beta D-glucose + Menaquinone 8 <-> Gluconolactone + Menaquinol 8 | cytosol | - | 1198108.3.1042_17.peg | -
GNOXuqi: beta-D-Glucose:quinone 1-oxoreductase (ubiquinone), irreversible | beta D-glucose + Ubiquinone-8 -> Gluconolactone + Ubiquinol-8 | cytosol | - | 1198108.3.1042_17.peg | -
PPM: Phosphopentomutase | alpha-D-Ribose 1-phosphate <-> alpha-D-Ribose 5-phosphate | cytosol | 5.4.2.-, 5.4.2.2, 5.4.2.7 | - | -
PRPPS: Phosphoribosylpyrophosphate Synthetase | ATP + alpha-D-Ribose 5-phosphate <-> AMP + H+ + 5-Phospho-alpha-D-ribose 1-diphosphate | cytosol | 2.7.6.1 | Acinetobacter_baumannii_AC12__.RAST.CDS.1318 or Acinetobacter_baumannii_AC12__.RAST.CDS.2437 | -
RPI: Ribose-5-Phosphate Isomerase | alpha-D-Ribose 5-phosphate <-> D-ribulose 5-phosphate(2-) | cytosol | 5.3.1.6 | 1198108.3.2454_39.peg | -
RPE: Ribulose 5-Phosphate 3-Epimerase | D-ribulose 5-phosphate(2-) <-> D-xylulose 5-phosphate(2-) | cytosol | 5.1.3.1 | Acinetobacter_baumannii_AC12__.RAST.CDS.764 | -
RBK: Ribokinase | ATP + D-ribose -> ADP + H+ + alpha-D-Ribose 5-phosphate | cytosol | 2.7.1.15 | Acinetobacter_baumannii_AC12__.RAST.CDS.943 | -